One subsystem of SRR9205571.asm1 (Gibbons-Lab/2021_microbiome_course_data), a genome-scale metabolic model of an organism or community that the file does not name: 5 reactions and 3 genes.
The model file names no subsystems; reactions are grouped by the subsystem or pathway that their identifiers have in BiGG, VMH, KEGG or MetaCyc, so a group may be only a fragment of its pathway.

1. Nicotinate-mononucleotide adenylyltransferase, EC 6.3.5.1
   ATP + Deamino-NAD+ + L-Glutamine + H2O → AMP + L-Glutamate + H+ + NAD+ + Diphosphate  (cytosol)
   Genes: k141_101_331
   Rhea 24384, 24385; KEGG R00257; MetaNetX MNXR97678

2. Nicotinamide ribonucleotide phosphohydrolase, EC 3.1.3.-, 3.1.3.5
   H2O + NMN → Phosphate + N Ribosylnicotinamide  (cytosol)
   Genes: k141_25_154
   Rhea 30815, 30816; KEGG R02323; MetaNetX MNXR101970

3. Purine nucleoside phosphorylase, EC 2.4.2.1
   Phosphate + N Ribosylnicotinamide ⇌ H+ + Nicotinamide + Alpha-D-Ribose 1-phosphate  (cytosol)
   Genes: k141_75_37
   KEGG R02294; MetaNetX MNXR103048

4. Nucleotide phosphatase, EC 2.4.2.1
   H+ + Nicotinate + Alpha-D-Ribose 1-phosphate → Nicotinate D-ribonucleoside + Phosphate  (cytosol)
   Genes: k141_75_37
   KEGG R02295; MetaNetX MNXR102011

5. 5'-nucleotidase, EC 3.1.3.-, 3.1.3.5
   H2O + Nicotinate D-ribonucleotide → Nicotinate D-ribonucleoside + Phosphate  (cytosol)
   Genes: k141_25_154
   Rhea 30935, 30936; KEGG R03346; MetaNetX MNXR102027

Genes: k141_101_331, k141_25_154, k141_75_37

Subsystem: NAD Metabolism